Pathway: Fatty acid metabolism - Rahnella victoriana
KEGG pathway rvc01212
Organism: Rahnella victoriana (Prokaryotes > Bacteria > Enterobacteria > Rahnella)
Projected from a reference pathway through KEGG orthologs, so not all of it need apply to this organism.
Class: Pathway map

Fatty acid biosynthesis, elongation (module M00083, complete in this genome):
(1) Acetyl-[acyl-carrier protein] + Malonyl-[acyl-carrier protein] => Acetoacetyl-[acp]. Acetyl-[acyl-carrier protein] + Malonyl-[acyl-carrier protein] <=> Acetoacetyl-[acp] + CO2 + Acyl-carrier protein (R04355, EC 2.3.1.179, 2.3.1.41). Catalysed by 3-oxoacyl-[acyl-carrier-protein] synthase I: J9880_12200, fabB (J9880_13910); 3-oxoacyl-[acyl-carrier-protein] synthase II: fabF (J9880_00590), fabF (J9880_07385), J9880_12215, J9880_16875.
(2) Acetoacetyl-[acp] => (3R)-3-Hydroxybutanoyl-[acyl-carrier protein]. (3R)-3-Hydroxybutanoyl-[acyl-carrier protein] + NADP+ <=> Acetoacetyl-[acp] + NADPH + H+ (R04533, EC 1.1.1.100). Catalysed by 3-oxoacyl-[acyl-carrier protein] reductase: fabG (J9880_00600), J9880_05730, J9880_05870, J9880_12210, J9880_15920, J9880_16890, J9880_19100.
(3) (3R)-3-Hydroxybutanoyl-[acyl-carrier protein] => But-2-enoyl-[acyl-carrier protein]. (3R)-3-Hydroxybutanoyl-[acyl-carrier protein] <=> But-2-enoyl-[acyl-carrier protein] + H2O (R04428, EC 4.2.1.59). Catalysed by 3-hydroxyacyl-[acyl-carrier protein] dehydratase / trans-2-decenoyl-[acyl-carrier protein] isomerase: fabA (J9880_15465); 3-hydroxyacyl-[acyl-carrier-protein] dehydratase: fabZ (J9880_12000).
(4) But-2-enoyl-[acyl-carrier protein] => Butyryl-[acp]. Butyryl-[acp] + NAD+ <=> But-2-enoyl-[acyl-carrier protein] + NADH + H+ (R04429, EC 1.3.1.9). Catalysed by enoyl-[acyl-carrier protein] reductase / trans-2-enoyl-CoA reductase (NAD+): J9880_23250.
(5) Butyryl-[acp] + Malonyl-[acyl-carrier protein] => 3-Oxohexanoyl-[acp]. Butyryl-[acp] + Malonyl-[acyl-carrier protein] <=> 3-Oxohexanoyl-[acp] + CO2 + Acyl-carrier protein (R04952, EC 2.3.1.179, 2.3.1.41). Catalysed by 3-oxoacyl-[acyl-carrier-protein] synthase I: J9880_12200, fabB; 3-oxoacyl-[acyl-carrier-protein] synthase II: fabF, J9880_12215, J9880_16875.
(6) 3-Oxohexanoyl-[acp] => (3R)-3-Hydroxyhexanoyl-[acyl-carrier protein]. (3R)-3-Hydroxyhexanoyl-[acyl-carrier protein] + NADP+ <=> 3-Oxohexanoyl-[acp] + NADPH + H+ (R04953, EC 1.1.1.100). Catalysed by 3-oxoacyl-[acyl-carrier protein] reductase: fabG, J9880_05730, J9880_05870, J9880_12210, J9880_15920, J9880_16890, J9880_19100.
(7) (3R)-3-Hydroxyhexanoyl-[acyl-carrier protein] => trans-Hex-2-enoyl-[acp]. (3R)-3-Hydroxyhexanoyl-[acyl-carrier protein] <=> trans-Hex-2-enoyl-[acp] + H2O (R04954, EC 4.2.1.59). Catalysed by 3-hydroxyacyl-[acyl-carrier protein] dehydratase / trans-2-decenoyl-[acyl-carrier protein] isomerase: fabA; 3-hydroxyacyl-[acyl-carrier-protein] dehydratase: fabZ.
(8) trans-Hex-2-enoyl-[acp] => Hexanoyl-[acp]. Hexanoyl-[acp] + NAD+ <=> trans-Hex-2-enoyl-[acp] + NADH + H+ (R04955, EC 1.3.1.9). Catalysed by enoyl-[acyl-carrier protein] reductase / trans-2-enoyl-CoA reductase (NAD+): J9880_23250.
(9) Hexanoyl-[acp] + Malonyl-[acyl-carrier protein] => 3-Oxooctanoyl-[acp]. Hexanoyl-[acp] + Malonyl-[acyl-carrier protein] <=> 3-Oxooctanoyl-[acp] + CO2 + Acyl-carrier protein (R04957, EC 2.3.1.179, 2.3.1.41). Catalysed by 3-oxoacyl-[acyl-carrier-protein] synthase I: J9880_12200, fabB; 3-oxoacyl-[acyl-carrier-protein] synthase II: fabF, J9880_12215, J9880_16875.
(10) 3-Oxooctanoyl-[acp] => (3R)-3-Hydroxyoctanoyl-[acyl-carrier protein]. (3R)-3-Hydroxyoctanoyl-[acyl-carrier protein] + NADP+ <=> 3-Oxooctanoyl-[acp] + NADPH + H+ (R04536, EC 1.1.1.100). Catalysed by 3-oxoacyl-[acyl-carrier protein] reductase: fabG, J9880_05730, J9880_05870, J9880_12210, J9880_15920, J9880_16890, J9880_19100.
(11) (3R)-3-Hydroxyoctanoyl-[acyl-carrier protein] => trans-Oct-2-enoyl-[acp]. (3R)-3-Hydroxyoctanoyl-[acyl-carrier protein] <=> trans-Oct-2-enoyl-[acp] + H2O (R04537, EC 4.2.1.59). Catalysed by 3-hydroxyacyl-[acyl-carrier protein] dehydratase / trans-2-decenoyl-[acyl-carrier protein] isomerase: fabA; 3-hydroxyacyl-[acyl-carrier-protein] dehydratase: fabZ.
(12) trans-Oct-2-enoyl-[acp] => Octanoyl-[acp]. Octanoyl-[acp] + NAD+ <=> trans-Oct-2-enoyl-[acp] + NADH + H+ (R04958, EC 1.3.1.9). Catalysed by enoyl-[acyl-carrier protein] reductase / trans-2-enoyl-CoA reductase (NAD+): J9880_23250.
(13) Octanoyl-[acp] + Malonyl-[acyl-carrier protein] => 3-Oxodecanoyl-[acp]. Octanoyl-[acp] + Malonyl-[acyl-carrier protein] <=> 3-Oxodecanoyl-[acp] + CO2 + Acyl-carrier protein (R04960, EC 2.3.1.179, 2.3.1.41). Catalysed by 3-oxoacyl-[acyl-carrier-protein] synthase I: J9880_12200, fabB; 3-oxoacyl-[acyl-carrier-protein] synthase II: fabF, J9880_12215, J9880_16875.
(14) 3-Oxodecanoyl-[acp] => (3R)-3-Hydroxydecanoyl-[acyl-carrier protein]. (3R)-3-Hydroxydecanoyl-[acyl-carrier protein] + NADP+ <=> 3-Oxodecanoyl-[acp] + NADPH (R04534, EC 1.1.1.100). Catalysed by 3-oxoacyl-[acyl-carrier protein] reductase: fabG, J9880_05730, J9880_05870, J9880_12210, J9880_15920, J9880_16890, J9880_19100.
(15) (3R)-3-Hydroxydecanoyl-[acyl-carrier protein] => trans-Dec-2-enoyl-[acp]. (3R)-3-Hydroxydecanoyl-[acyl-carrier protein] <=> trans-Dec-2-enoyl-[acp] + H2O (R04535, EC 4.2.1.59). Catalysed by 3-hydroxyacyl-[acyl-carrier protein] dehydratase / trans-2-decenoyl-[acyl-carrier protein] isomerase: fabA; 3-hydroxyacyl-[acyl-carrier-protein] dehydratase: fabZ.
(16) trans-Dec-2-enoyl-[acp] => Decanoyl-[acp]. Decanoyl-[acp] + NAD+ <=> trans-Dec-2-enoyl-[acp] + NADH + H+ (R04961, EC 1.3.1.9). Catalysed by enoyl-[acyl-carrier protein] reductase / trans-2-enoyl-CoA reductase (NAD+): J9880_23250.
(17) Decanoyl-[acp] + Malonyl-[acyl-carrier protein] => 3-Oxododecanoyl-[acp]. Decanoyl-[acp] + Malonyl-[acyl-carrier protein] <=> 3-Oxododecanoyl-[acp] + CO2 + Acyl-carrier protein (R04963, EC 2.3.1.179, 2.3.1.41). Catalysed by 3-oxoacyl-[acyl-carrier-protein] synthase I: J9880_12200, fabB; 3-oxoacyl-[acyl-carrier-protein] synthase II: fabF, J9880_12215, J9880_16875.
(18) 3-Oxododecanoyl-[acp] => (3R)-3-Hydroxydodecanoyl-[acyl-carrier protein]. (3R)-3-Hydroxydodecanoyl-[acyl-carrier protein] + NADP+ <=> 3-Oxododecanoyl-[acp] + NADPH + H+ (R04964, EC 1.1.1.100). Catalysed by 3-oxoacyl-[acyl-carrier protein] reductase: fabG, J9880_05730, J9880_05870, J9880_12210, J9880_15920, J9880_16890, J9880_19100.
(19) (3R)-3-Hydroxydodecanoyl-[acyl-carrier protein] => trans-Dodec-2-enoyl-[acp]. (3R)-3-Hydroxydodecanoyl-[acyl-carrier protein] <=> trans-Dodec-2-enoyl-[acp] + H2O (R04965, EC 4.2.1.59). Catalysed by 3-hydroxyacyl-[acyl-carrier protein] dehydratase / trans-2-decenoyl-[acyl-carrier protein] isomerase: fabA; 3-hydroxyacyl-[acyl-carrier-protein] dehydratase: fabZ.
(20) trans-Dodec-2-enoyl-[acp] => Dodecanoyl-[acyl-carrier protein]. Dodecanoyl-[acyl-carrier protein] + NAD+ <=> trans-Dodec-2-enoyl-[acp] + NADH + H+ (R04724, EC 1.3.1.9). Catalysed by enoyl-[acyl-carrier protein] reductase / trans-2-enoyl-CoA reductase (NAD+): J9880_23250.
(21) Dodecanoyl-[acyl-carrier protein] + Malonyl-[acyl-carrier protein] => 3-Oxotetradecanoyl-[acp]. Dodecanoyl-[acyl-carrier protein] + Malonyl-[acyl-carrier protein] <=> 3-Oxotetradecanoyl-[acp] + CO2 + Acyl-carrier protein (R04726, EC 2.3.1.179, 2.3.1.41). Catalysed by 3-oxoacyl-[acyl-carrier-protein] synthase I: J9880_12200, fabB; 3-oxoacyl-[acyl-carrier-protein] synthase II: fabF, J9880_12215, J9880_16875.
(22) 3-Oxotetradecanoyl-[acp] => (3R)-3-Hydroxytetradecanoyl-[acyl-carrier protein]. (3R)-3-Hydroxytetradecanoyl-[acyl-carrier protein] + NADP+ <=> 3-Oxotetradecanoyl-[acp] + NADPH + H+ (R04566, EC 1.1.1.100). Catalysed by 3-oxoacyl-[acyl-carrier protein] reductase: fabG, J9880_05730, J9880_05870, J9880_12210, J9880_15920, J9880_16890, J9880_19100.
(23) (3R)-3-Hydroxytetradecanoyl-[acyl-carrier protein] => trans-Tetradec-2-enoyl-[acp]. (3R)-3-Hydroxytetradecanoyl-[acyl-carrier protein] <=> trans-Tetradec-2-enoyl-[acp] + H2O (R04568, EC 4.2.1.59). Catalysed by 3-hydroxyacyl-[acyl-carrier protein] dehydratase / trans-2-decenoyl-[acyl-carrier protein] isomerase: fabA; 3-hydroxyacyl-[acyl-carrier-protein] dehydratase: fabZ.
(24) trans-Tetradec-2-enoyl-[acp] => Tetradecanoyl-[acp]. Tetradecanoyl-[acp] + NAD+ <=> trans-Tetradec-2-enoyl-[acp] + NADH + H+ (R04966, EC 1.3.1.9). Catalysed by enoyl-[acyl-carrier protein] reductase / trans-2-enoyl-CoA reductase (NAD+): J9880_23250.
(25) Tetradecanoyl-[acp] + Malonyl-[acyl-carrier protein] => 3-Oxohexadecanoyl-[acp]. Tetradecanoyl-[acp] + Malonyl-[acyl-carrier protein] <=> 3-Oxohexadecanoyl-[acp] + CO2 + Acyl-carrier protein (R04968, EC 2.3.1.179, 2.3.1.41). Catalysed by 3-oxoacyl-[acyl-carrier-protein] synthase I: J9880_12200, fabB; 3-oxoacyl-[acyl-carrier-protein] synthase II: fabF, J9880_12215, J9880_16875.
(26) 3-Oxohexadecanoyl-[acp] => (3R)-3-Hydroxypalmitoyl-[acyl-carrier protein]. (3R)-3-Hydroxypalmitoyl-[acyl-carrier protein] + NADP+ <=> 3-Oxohexadecanoyl-[acp] + NADPH + H+ (R04543, EC 1.1.1.100). Catalysed by 3-oxoacyl-[acyl-carrier protein] reductase: fabG, J9880_05730, J9880_05870, J9880_12210, J9880_15920, J9880_16890, J9880_19100.
(27) (3R)-3-Hydroxypalmitoyl-[acyl-carrier protein] => trans-Hexadec-2-enoyl-[acp]. (3R)-3-Hydroxypalmitoyl-[acyl-carrier protein] <=> trans-Hexadec-2-enoyl-[acp] + H2O (R04544, EC 4.2.1.59). Catalysed by 3-hydroxyacyl-[acyl-carrier protein] dehydratase / trans-2-decenoyl-[acyl-carrier protein] isomerase: fabA; 3-hydroxyacyl-[acyl-carrier-protein] dehydratase: fabZ.
(28) trans-Hexadec-2-enoyl-[acp] => Hexadecanoyl-[acp]. Hexadecanoyl-[acp] + NAD+ <=> trans-Hexadec-2-enoyl-[acp] + NADH + H+ (R04969, EC 1.3.1.9). Catalysed by enoyl-[acyl-carrier protein] reductase / trans-2-enoyl-CoA reductase (NAD+): J9880_23250.

beta-Oxidation (module M00087, complete in this genome):
(1) Palmitoyl-CoA => trans-Hexadec-2-enoyl-CoA. Palmitoyl-CoA + FAD <=> trans-Hexadec-2-enoyl-CoA + FADH2 (R01279, EC 1.3.99.-). Catalysed by acyl-CoA dehydrogenase: fadE (J9880_12440).
(2) trans-Hexadec-2-enoyl-CoA <=> (S)-3-Hydroxyhexadecanoyl-CoA. (S)-3-Hydroxyhexadecanoyl-CoA <=> trans-Hexadec-2-enoyl-CoA + H2O (R04738, EC 4.2.1.17). Catalysed by 3-hydroxyacyl-CoA dehydrogenase / enoyl-CoA hydratase / 3-hydroxybutyryl-CoA epimerase: fadJ (J9880_13860); 3-hydroxyacyl-CoA dehydrogenase / enoyl-CoA hydratase / 3-hydroxybutyryl-CoA epimerase / enoyl-CoA isomerase: fadB (J9880_06270).
(3) (S)-3-Hydroxyhexadecanoyl-CoA <=> 3-Oxopalmitoyl-CoA. (S)-3-Hydroxyhexadecanoyl-CoA + NAD+ <=> 3-Oxopalmitoyl-CoA + NADH + H+ (R04737, EC 1.1.1.35). Catalysed by 3-hydroxyacyl-CoA dehydrogenase / enoyl-CoA hydratase / 3-hydroxybutyryl-CoA epimerase: fadJ; 3-hydroxyacyl-CoA dehydrogenase / enoyl-CoA hydratase / 3-hydroxybutyryl-CoA epimerase / enoyl-CoA isomerase: fadB.
(4) 3-Oxopalmitoyl-CoA <=> Tetradecanoyl-CoA + Acetyl-CoA. Tetradecanoyl-CoA + Acetyl-CoA <=> CoA + 3-Oxopalmitoyl-CoA (R03991, EC 2.3.1.16). Catalysed by acetyl-CoA acyltransferase: fadA (J9880_06275), fadI (J9880_13855).
(5) Tetradecanoyl-CoA => trans-Tetradec-2-enoyl-CoA. Tetradecanoyl-CoA + FAD <=> trans-Tetradec-2-enoyl-CoA + FADH2 (R03990, EC 1.3.99.-). Catalysed by acyl-CoA dehydrogenase: fadE.
(6) trans-Tetradec-2-enoyl-CoA <=> (S)-3-Hydroxytetradecanoyl-CoA. (S)-3-Hydroxytetradecanoyl-CoA <=> trans-Tetradec-2-enoyl-CoA + H2O (R04740, EC 4.2.1.17). Catalysed by 3-hydroxyacyl-CoA dehydrogenase / enoyl-CoA hydratase / 3-hydroxybutyryl-CoA epimerase: fadJ; 3-hydroxyacyl-CoA dehydrogenase / enoyl-CoA hydratase / 3-hydroxybutyryl-CoA epimerase / enoyl-CoA isomerase: fadB.
(7) (S)-3-Hydroxytetradecanoyl-CoA <=> 3-Oxotetradecanoyl-CoA. (S)-3-Hydroxytetradecanoyl-CoA + NAD+ <=> 3-Oxotetradecanoyl-CoA + NADH (R04739, EC 1.1.1.35). Catalysed by 3-hydroxyacyl-CoA dehydrogenase / enoyl-CoA hydratase / 3-hydroxybutyryl-CoA epimerase: fadJ; 3-hydroxyacyl-CoA dehydrogenase / enoyl-CoA hydratase / 3-hydroxybutyryl-CoA epimerase / enoyl-CoA isomerase: fadB.
(8) 3-Oxotetradecanoyl-CoA <=> Lauroyl-CoA + Acetyl-CoA. Lauroyl-CoA + Acetyl-CoA <=> CoA + 3-Oxotetradecanoyl-CoA (R03858, EC 2.3.1.16). Catalysed by acetyl-CoA acyltransferase: fadA, fadI.
(9) Lauroyl-CoA => 2-trans-Dodecenoyl-CoA. Lauroyl-CoA + FAD <=> 2-trans-Dodecenoyl-CoA + FADH2 (R03857, EC 1.3.99.-). Catalysed by acyl-CoA dehydrogenase: fadE.
(10) 2-trans-Dodecenoyl-CoA <=> (S)-3-Hydroxydodecanoyl-CoA. (S)-3-Hydroxydodecanoyl-CoA <=> 2-trans-Dodecenoyl-CoA + H2O (R04170, EC 4.2.1.17). Catalysed by 3-hydroxyacyl-CoA dehydrogenase / enoyl-CoA hydratase / 3-hydroxybutyryl-CoA epimerase: fadJ; 3-hydroxyacyl-CoA dehydrogenase / enoyl-CoA hydratase / 3-hydroxybutyryl-CoA epimerase / enoyl-CoA isomerase: fadB.
(11) (S)-3-Hydroxydodecanoyl-CoA <=> 3-Oxododecanoyl-CoA. (S)-3-Hydroxydodecanoyl-CoA + NAD+ <=> 3-Oxododecanoyl-CoA + NADH + H+ (R04741, EC 1.1.1.35). Catalysed by 3-hydroxyacyl-CoA dehydrogenase / enoyl-CoA hydratase / 3-hydroxybutyryl-CoA epimerase: fadJ; 3-hydroxyacyl-CoA dehydrogenase / enoyl-CoA hydratase / 3-hydroxybutyryl-CoA epimerase / enoyl-CoA isomerase: fadB.
(12) 3-Oxododecanoyl-CoA <=> Decanoyl-CoA + Acetyl-CoA. Decanoyl-CoA + Acetyl-CoA <=> CoA + 3-Oxododecanoyl-CoA (R04742, EC 2.3.1.16). Catalysed by acetyl-CoA acyltransferase: fadA, fadI.
(13) Decanoyl-CoA => trans-Dec-2-enoyl-CoA. Decanoyl-CoA + FAD <=> trans-Dec-2-enoyl-CoA + FADH2 (R04754, EC 1.3.99.-). Catalysed by acyl-CoA dehydrogenase: fadE.
(14) trans-Dec-2-enoyl-CoA <=> (S)-Hydroxydecanoyl-CoA. (S)-Hydroxydecanoyl-CoA <=> trans-Dec-2-enoyl-CoA + H2O (R04744, EC 4.2.1.17). Catalysed by 3-hydroxyacyl-CoA dehydrogenase / enoyl-CoA hydratase / 3-hydroxybutyryl-CoA epimerase: fadJ; 3-hydroxyacyl-CoA dehydrogenase / enoyl-CoA hydratase / 3-hydroxybutyryl-CoA epimerase / enoyl-CoA isomerase: fadB.
(15) (S)-Hydroxydecanoyl-CoA <=> 3-Oxodecanoyl-CoA. Reaction R04743. No gene is listed for this step.
(16) 3-Oxodecanoyl-CoA <=> Octanoyl-CoA + Acetyl-CoA. Octanoyl-CoA + Acetyl-CoA <=> CoA + 3-Oxodecanoyl-CoA (R03778, EC 2.3.1.16). Catalysed by acetyl-CoA acyltransferase: fadA, fadI.
(17) Octanoyl-CoA => trans-Oct-2-enoyl-CoA. Octanoyl-CoA + FAD <=> trans-Oct-2-enoyl-CoA + FADH2 (R03777, EC 1.3.99.-). Catalysed by acyl-CoA dehydrogenase: fadE.
(18) trans-Oct-2-enoyl-CoA <=> (S)-3-Hydroxyoctanoyl-CoA. (S)-3-Hydroxyoctanoyl-CoA <=> trans-Oct-2-enoyl-CoA + H2O (R04746, EC 4.2.1.17). Catalysed by 3-hydroxyacyl-CoA dehydrogenase / enoyl-CoA hydratase / 3-hydroxybutyryl-CoA epimerase: fadJ; 3-hydroxyacyl-CoA dehydrogenase / enoyl-CoA hydratase / 3-hydroxybutyryl-CoA epimerase / enoyl-CoA isomerase: fadB.
(19) (S)-3-Hydroxyoctanoyl-CoA <=> 3-Oxooctanoyl-CoA. (S)-3-Hydroxyoctanoyl-CoA + NAD+ <=> 3-Oxooctanoyl-CoA + NADH + H+ (R04745, EC 1.1.1.35). Catalysed by 3-hydroxyacyl-CoA dehydrogenase / enoyl-CoA hydratase / 3-hydroxybutyryl-CoA epimerase: fadJ; 3-hydroxyacyl-CoA dehydrogenase / enoyl-CoA hydratase / 3-hydroxybutyryl-CoA epimerase / enoyl-CoA isomerase: fadB.
(20) 3-Oxooctanoyl-CoA <=> Hexanoyl-CoA + Acetyl-CoA. Hexanoyl-CoA + Acetyl-CoA <=> CoA + 3-Oxooctanoyl-CoA (R04747, EC 2.3.1.16). Catalysed by acetyl-CoA acyltransferase: fadA, fadI.
(21) Hexanoyl-CoA => trans-Hex-2-enoyl-CoA. Hexanoyl-CoA + FAD <=> trans-Hex-2-enoyl-CoA + FADH2 (R04751, EC 1.3.99.-). Catalysed by acyl-CoA dehydrogenase: fadE.
(22) trans-Hex-2-enoyl-CoA <=> (S)-Hydroxyhexanoyl-CoA. (S)-Hydroxyhexanoyl-CoA <=> trans-Hex-2-enoyl-CoA + H2O (R04749, EC 4.2.1.17). Catalysed by 3-hydroxyacyl-CoA dehydrogenase / enoyl-CoA hydratase / 3-hydroxybutyryl-CoA epimerase: fadJ; 3-hydroxyacyl-CoA dehydrogenase / enoyl-CoA hydratase / 3-hydroxybutyryl-CoA epimerase / enoyl-CoA isomerase: fadB.
(23) (S)-Hydroxyhexanoyl-CoA <=> 3-Oxohexanoyl-CoA. (S)-Hydroxyhexanoyl-CoA + NAD+ <=> 3-Oxohexanoyl-CoA + NADH + H+ (R04748, EC 1.1.1.35). Catalysed by 3-hydroxyacyl-CoA dehydrogenase / enoyl-CoA hydratase / 3-hydroxybutyryl-CoA epimerase: fadJ; 3-hydroxyacyl-CoA dehydrogenase / enoyl-CoA hydratase / 3-hydroxybutyryl-CoA epimerase / enoyl-CoA isomerase: fadB.
(24) 3-Oxohexanoyl-CoA <=> Butanoyl-CoA + Acetyl-CoA. Acetyl-CoA + Butanoyl-CoA <=> CoA + 3-Oxohexanoyl-CoA (R01177, EC 2.3.1.16). Catalysed by acetyl-CoA acyltransferase: fadA, fadI.
(25) Butanoyl-CoA <=> Crotonoyl-CoA. Butanoyl-CoA + FAD <=> FADH2 + Crotonoyl-CoA (R01175, EC 1.3.99.-). Catalysed by acyl-CoA dehydrogenase: fadE.
(26) Crotonoyl-CoA <=> (S)-3-Hydroxybutanoyl-CoA. (S)-3-Hydroxybutanoyl-CoA <=> Crotonoyl-CoA + H2O (R03026, EC 4.2.1.17). Catalysed by 3-hydroxyacyl-CoA dehydrogenase / enoyl-CoA hydratase / 3-hydroxybutyryl-CoA epimerase: fadJ; 3-hydroxyacyl-CoA dehydrogenase / enoyl-CoA hydratase / 3-hydroxybutyryl-CoA epimerase / enoyl-CoA isomerase: fadB.
(27) (S)-3-Hydroxybutanoyl-CoA <=> Acetoacetyl-CoA. (S)-3-Hydroxybutanoyl-CoA + NAD+ <=> Acetoacetyl-CoA + NADH + H+ (R01975, EC 1.1.1.35). Catalysed by 3-hydroxyacyl-CoA dehydrogenase / enoyl-CoA hydratase / 3-hydroxybutyryl-CoA epimerase: fadJ; 3-hydroxyacyl-CoA dehydrogenase / enoyl-CoA hydratase / 3-hydroxybutyryl-CoA epimerase / enoyl-CoA isomerase: fadB.
(28) Acetoacetyl-CoA <=> Acetyl-CoA. 2 Acetyl-CoA <=> CoA + Acetoacetyl-CoA (R00238, EC 2.3.1.16). Catalysed by acetyl-CoA acyltransferase: fadA, fadI.

Fatty acid biosynthesis, initiation (module M00082, complete in this genome):
(1) Acetyl-CoA => Malonyl-CoA. ATP + Acetyl-CoA + HCO3- <=> ADP + Orthophosphate + Malonyl-CoA (R00742, EC 6.4.1.2). Catalysed by acetyl-CoA carboxylase, biotin carboxylase subunit: accC (J9880_05565); acetyl-CoA carboxylase carboxyl transferase subunit alpha: accA (J9880_12025); acetyl-CoA carboxylase carboxyl transferase subunit beta: accD (J9880_13975); acetyl-CoA carboxylase biotin carboxyl carrier protein: accB (J9880_05560).
(2) Malonyl-CoA => Malonyl-[acyl-carrier protein]. Malonyl-CoA + Acyl-carrier protein <=> CoA + Malonyl-[acyl-carrier protein] (R01626, EC 2.3.1.39). Catalysed by [acyl-carrier-protein] S-malonyltransferase: fabD (J9880_00605).
(3) From the substrate of step 1: Acetyl-CoA => Acetyl-[acyl-carrier protein]. Reaction R01624. No gene is listed for this step.
(4) Acetyl-[acyl-carrier protein] + Malonyl-[acyl-carrier protein] => Acetoacetyl-[acp]. Reaction R04355 (J9880_12200, fabB, fabF, J9880_12215, J9880_16875), as in step 1 of module M00083.
  Alternative to steps 3-4: Acetyl-CoA + Malonyl-[acyl-carrier protein] => Acetoacetyl-[acp]. Acetyl-CoA + Malonyl-[acyl-carrier protein] <=> Acetoacetyl-[acp] + CoA + CO2 (R10707, EC 2.3.1.180). Catalysed by 3-oxoacyl-[acyl-carrier-protein] synthase III: J9880_00610.

Further reactions:
  Hexadecanoic acid => Palmitoyl-CoA. ATP + Hexadecanoic acid + CoA <=> AMP + Palmitoyl-CoA + Diphosphate (R01280, EC 6.2.1.3). Catalysed by long-chain-fatty-acid---CoA ligase: J9880_04235, fadD (J9880_19380).
  Hexadecanoyl-[acp] => 3-Oxostearoyl-[acp]. Hexadecanoyl-[acp] + Malonyl-[acyl-carrier protein] <=> 3-Oxostearoyl-[acp] + Acyl-carrier protein + CO2 (R07762, EC 2.3.1.179, 2.3.1.41). Catalysed by 3-oxoacyl-[acyl-carrier-protein] synthase I: J9880_12200, fabB; 3-oxoacyl-[acyl-carrier-protein] synthase II: fabF, J9880_12215, J9880_16875.
  3-Oxostearoyl-[acp] => (3R)-3-Hydroxyoctadecanoyl-[acyl-carrier protein]. 3-Oxostearoyl-[acp] + NADPH + H+ <=> (3R)-3-Hydroxyoctadecanoyl-[acyl-carrier protein] + NADP+ (R07763, EC 1.1.1.100). Catalysed by 3-oxoacyl-[acyl-carrier protein] reductase: fabG, J9880_05730, J9880_05870, J9880_12210, J9880_15920, J9880_16890, J9880_19100.
  (3R)-3-Hydroxyoctadecanoyl-[acyl-carrier protein] => (2E)-Octadecenoyl-[acp]. (3R)-3-Hydroxyoctadecanoyl-[acyl-carrier protein] <=> (2E)-Octadecenoyl-[acp] + H2O (R07764, EC 2.3.1.-, 4.2.1.-). Catalysed by 3-hydroxyacyl-[acyl-carrier-protein] dehydratase: fabZ.

Modules complete in this genome:
  beta-Oxidation, acyl-CoA synthesis (M00086)
  Fatty acid biosynthesis, initiation (M00082)
  Fatty acid biosynthesis, elongation (M00083)
  beta-Oxidation (M00087)
